One subsystem of Path2Models BMID000000142673, a genome-scale metabolic model of Listeria monocytogenes Finland 1998: 6 reactions and 8 genes.
The model assigns no subsystems; reactions are grouped by the KEGG pathway of their KEGG reaction, so a group may be only a fragment of its pathway. Arrows are two-way because the pipeline did not curate directions.

reaction | equation | compartment | EC | gene rule | PMID
UDP-N-acetylmuramoyl-L-alanine:D-glutamate ligase(ADP-forming) | H(+) + ADP + phosphate + UDP-N-acetylmuramoyl-L-alanyl-D-glutamate(4-) <-> UDP-N-acetylmuramoyl-L-alaninate(3-) + ATP + D-glutamate | intracellular | 6.3.2.9 | LMLG_0394 | -
glutamate racemase | L-glutamate <-> D-glutamate | intracellular | 5.1.1.3 | LMLG_1020 | -
UDP-N-acetylmuramate:L-alanine ligase (ADP-forming) | H(+) + UDP-N-acetylmuramoyl-L-alaninate(3-) + ADP + phosphate <-> ATP + L-alanine zwitterion + UDP-N-acetyl-alpha-D-muramate | intracellular | 6.3.2.8 | LMLG_1126 | -
L-Glutamine amidohydrolase | H2O + L-glutamine zwitterion <-> NH4(+) + L-glutamate | intracellular | 1.4.1.13, 1.4.7.1, 3.5.1.2, 3.5.1.38, 4.3.3.6, 6.3.5.4, 6.3.5.5 | LMLG_2675 | -
L-Glutamate:NADP+ oxidoreductase (deaminating) | H2O + NADP(+) + L-glutamate <-> H(+) + NH4(+) + 2-oxoglutarate + NADPH | intracellular | 1.4.1.13, 1.4.1.2, 1.4.1.3, 1.4.1.4 | LMLG_0524 or LMLG_1504 or LMLG_1505 or LMLG_2995 | -
L-glutamate:NAD+ oxidoreductase (deaminating) | H2O + NAD(+) + L-glutamate <-> H(+) + NADH(2-) + NH4(+) + 2-oxoglutarate | intracellular | 1.4.1.2, 1.4.1.3, 1.4.1.4 | LMLG_0524 or LMLG_1504 or LMLG_1505 or LMLG_2995 | -

Subsystem: D-Glutamine and D-glutamate metabolism